D-Amino acid metabolism - Rheinheimera sp. F8
KEGG pathway rhei00470
Organism: Rheinheimera sp. F8 (Prokaryotes > Bacteria > other Gammaproteobacteria > Rheinheimera)
Projected from a reference pathway through KEGG orthologs, so not all of it need apply to this organism.
Class: Metabolism > Metabolism of other amino acids

[Hydroxyproline degradation, trans-4-hydroxy-L-proline => 2-oxoglutarate (module M00948, complete in this genome)]
1) Hydroxyproline <=> cis-4-Hydroxy-D-proline (R03296, EC 5.1.1.8). Catalysed by 4-hydroxyproline epimerase: ATY27_08100.
2) cis-4-Hydroxy-D-proline => 1-Pyrroline-4-hydroxy-2-carboxylate. cis-4-Hydroxy-D-proline + Acceptor <=> 1-Pyrroline-4-hydroxy-2-carboxylate + Reduced acceptor (R11428, EC 1.5.99.-). Catalysed by D-hydroxyproline dehydrogenase: ATY27_08090.
3) 1-Pyrroline-4-hydroxy-2-carboxylate => 2,5-Dioxopentanoate. 1-Pyrroline-4-hydroxy-2-carboxylate + H2O <=> 2,5-Dioxopentanoate + Ammonia (R02280, EC 3.5.4.22). Catalysed by 1-pyrroline-4-hydroxy-2-carboxylate deaminase: ATY27_08095.
4) 2,5-Dioxopentanoate => 2-Oxoglutarate. 2,5-Dioxopentanoate + NADP+ + H2O <=> 2-Oxoglutarate + NADPH + H+ (R00264, EC 1.2.1.26). Catalysed by 2,5-dioxopentanoate dehydrogenase: ATY27_08105.

[Further reactions]
- D-Ornithine <=> 5-Amino-2-oxopentanoic acid. D-Ornithine + 2-Oxo acid <=> 5-Amino-2-oxopentanoic acid + D-Amino acid (R02459, EC 2.6.1.21). Catalysed by D-alanine transaminase: ATY27_14895.
- D-Arginine <=> 5-Guanidino-2-oxopentanoate. D-Arginine + 2-Oxo acid <=> 5-Guanidino-2-oxopentanoate + D-Amino acid (R02924, EC 2.6.1.21). Catalysed by D-alanine transaminase: ATY27_14895.
- L-Arginine <=> D-Arginine (R00567, EC 5.1.1.10). Catalysed by amino-acid racemase: ATY27_03615.
- L-Alanine <=> D-Alanine (R00401, EC 5.1.1.1). Catalysed by alanine racemase: alr (ATY27_09855).
- D-Alanine <=> Pyruvate. D-Alanine + 2-Oxoglutarate <=> Pyruvate + D-Glutamate (R01148, EC 2.6.1.21). Catalysed by D-alanine transaminase: ATY27_14895.
- D-Alanine => D-Alanyl-D-alanine. ATP + 2 D-Alanine <=> ADP + Orthophosphate + D-Alanyl-D-alanine (R01150, EC 6.3.2.4). Catalysed by D-alanine-D-alanine ligase: ATY27_09030.
- D-Alanine <=> Pyruvate. D-Amino acid + Pyruvate <=> 2-Oxo acid + D-Alanine (R01344, EC 2.6.1.21). Catalysed by D-alanine transaminase: ATY27_14895.
- L-Glutamine <=> D-Glutamine (R00579, EC 5.1.1.10). Catalysed by amino-acid racemase: ATY27_03615.
- D-Glutamate => UDP-N-acetylmuramoyl-L-alanyl-D-glutamate. ATP + UDP-N-acetylmuramoyl-L-alanine + D-Glutamate <=> ADP + Orthophosphate + UDP-N-acetylmuramoyl-L-alanyl-D-glutamate (R02783, EC 6.3.2.9). Catalysed by UDP-N-acetylmuramoylalanine--D-glutamate ligase: ATY27_09010.
- N-Acetyl-D-glutamate <=> N-Acetyl-L-glutamate (R13097, EC 5.1.1.25). Catalysed by L-Ala-D/L-Glu epimerase / N-acetyl-D-glutamate racemase: ATY27_14870.
- L-Serine <=> D-Serine (R00589, EC 5.1.1.10). Catalysed by amino-acid racemase: ATY27_03615.
- D-Serine <=> Pyruvate. D-Serine <=> Pyruvate + Ammonia (R00221, EC 4.3.1.18). Catalysed by D-serine dehydratase: ATY27_08215.
- L-Ornithine <=> D-Ornithine (R00672, EC 5.1.1.10). Catalysed by amino-acid racemase: ATY27_03615.
- D-Phenylalanine <=> Phenylpyruvate. D-Phenylalanine + 2-Oxoglutarate <=> Phenylpyruvate + D-Glutamate (R01582, EC 2.6.1.21). Catalysed by D-alanine transaminase: ATY27_14895.
- L-Cysteine <=> D-Cysteine (R00903, EC 5.1.1.10). Catalysed by amino-acid racemase: ATY27_03615.
- meso-2,6-Diaminoheptanedioate => L-Lysine. meso-2,6-Diaminoheptanedioate <=> L-Lysine + CO2 (R00451, EC 4.1.1.20). Catalysed by diaminopimelate decarboxylase: ATY27_04080, ATY27_12860.
- L-Lysine <=> D-Lysine (R00460, EC 5.1.1.10). Catalysed by amino-acid racemase: ATY27_03615.
- D-Lysine => 6-Amino-2-oxohexanoate. D-Lysine + 2-Oxo acid <=> 6-Amino-2-oxohexanoate + D-Amino acid (R02851, EC 2.6.1.21). Catalysed by D-alanine transaminase: ATY27_14895.

[Modules complete in this genome]
- Hydroxyproline degradation, trans-4-hydroxy-L-proline => 2-oxoglutarate (M00948)
